AGORA 1.03 Lactobacillus curvatus CRL 705: CoA synthesis
Organism: Lactobacillus curvatus CRL 705
11 reactions and 8 genes.

1. acyl-carrier protein synthase, EC 2.7.8.7
   apoprotein + CoA -> acyl carrier protein + H+ + adenosine 3,5-bismonophosphate(4-)  (cytosol)
   Genes: g.23895.CDS.1827

2. Pantothenate Kinase, EC 2.7.1.33
   ATP + (R)-Pantothenate -> D-4-Phosphopantothenate + ADP + H+  (cytosol)
   Genes: g.23895.CDS.1578 or g.23895.CDS.1578

3. Phosphopantothenate-Cysteine Ligase, EC 6.3.2, 6.3.2.5
   D-4-Phosphopantothenate + ATP + L-cysteine -> N-((R)-4-Phosphopantothenoyl)-L-cysteine + AMP + H+ + Diphosphate  (cytosol)
   Genes: g.23895.CDS.234

4. Phosphopantothenoylcysteine Decarboxylase, EC 4.1.1.36
   N-((R)-4-Phosphopantothenoyl)-L-cysteine + H+ -> CO2 + Pantetheine 4-phosphate  (cytosol)
   Genes: g.23895.CDS.234 and g.23895.CDS.234

5. Phosphopantetheine Adenylyltransferase (Ec 2.7.7.3)
   ATP + H+ + Pantetheine 4-phosphate -> Dephospho-CoA + Diphosphate  (cytosol)
   Genes: g.23895.CDS.991

6. Dephospho Coenzyme A Kinase, EC 2.7.1.24
   ATP + Dephospho-CoA -> ADP + CoA + H+  (cytosol)
   Genes: g.23895.CDS.84

7. ATP:Pantothenate 4-Phosphotransferase
   ATP + pantetheine <-> ADP + H+ + Pantetheine 4-phosphate  (cytosol)
   Genes: g.23895.CDS.1578

8. (R)-4-Phosphopantothenate:L-Cysteine Ligase Ec:6.3.2.5
   D-4-Phosphopantothenate + CTP + L-cysteine -> N-((R)-4-Phosphopantothenoyl)-L-cysteine + CMP + H+ + Diphosphate  (cytosol)
   Genes: g.23895.CDS.234

9. 2 dehydropantoate formaldehyde lyase 3 methyl 2 oxobutanoate forming
   2-Dehydropantoate <-> 3-methyl-2-oxobutanoate + formaldehyde  (cytosol)
   Genes: g.23895.CDS.907

10. 3-methyl-2-oxobutanoate hydroxymethyltransferase, EC 2.1.2.11
   3-methyl-2-oxobutanoate + H2O + 5,10-Methylenetetrahydrofolate -> 2-Dehydropantoate + 5,6,7,8-Tetrahydrofolate  (cytosol)
   Genes: g.23895.CDS.907

11. 2 dehydropantoate 2 reductase
   2-Dehydropantoate + H+ + NADPH <-> NADP+ + (R)-Pantoate  (cytosol)
   Genes: (g.23895.CDS.525 or g.23895.CDS.645) or (g.23895.CDS.525 or g.23895.CDS.645)